One subsystem of AGORA2 Staphylococcus aureus M0547, a genome-scale metabolic model of Staphylococcus aureus M0547, version 2.01: 6 reactions and 7 genes.

1. N-acetylglutamate synthase, EC 2.3.1.1
   Acetyl-CoA + L-glutamate -> N-acetyl-L-glutamate(2-) + CoA + H+  (cytosol)
   Genes: 1158686.3.944_19_1.peg or 1158686.3.944_19_1.peg

2. Acetylornithine deacetylase, reversible, EC 3.5.1.14, 3.5.1.16
   N(2)-acetyl-L-ornithine + H2O <-> Acetate + Ornithine  (cytosol)
   Genes: 1158686.3.1674_8.peg or 1158686.3.946.peg

3. ornithine carbamoyltransferase, EC 2.1.3.3
   Carbamoyl phosphate + Ornithine <-> L-citrulline + H+ + phosphate  (cytosol)
   Genes: 1158686.3.1900_21.peg or 1158686.3.691_21.peg

4. N-acetyl-g-glutamyl-phosphate reductase, EC 1.2.1.38
   2-acetamido-5-oxopentanoate + NADP+ + phosphate <-> N-acetyl-L-gamma-glutamyl phosphate(3-) + H+ + NADPH  (cytosol)
   Genes: 1158686.3.943.peg

5. Arginase, EC 3.5.3.1
   L-arginine + H2O -> Ornithine + Urea  (cytosol)
   Genes: U1U_RS05225

6. Spermidine Synthase, EC 2.5.1.16
   S-Adenosylmethioninamine + Putrescine -> 5-Methylthioadenosine + H+ + Spermidine  (cytosol)

Subsystem: Urea cycle